A KEGG organism pathway
Organism: Corynebacterium geronticis (Prokaryotes > Bacteria > Actinomycetota > Corynebacterium) (part 1 of 2)
Derived from the reference map by orthology, which does not show that the pathway is active here.

Reaction sequence 1
Step 1: Cob(II)yrinate a,c diamide => Adenosyl cobyrinate a,c diamide. 2 ATP + 2 Cob(II)yrinate a,c diamide + [Reduced NADPH---hemoprotein reductase] <=> 2 Triphosphate + 2 Adenosyl cobyrinate a,c diamide + [Oxidized NADPH---hemoprotein reductase] (R12184, EC 2.5.1.17). Catalysed by cob(I)alamin adenosyltransferase: CGERO_02170; cob(I)alamin adenosyltransferase: cobO (CGERO_06805).
Step 2: Adenosyl cobyrinate a,c diamide => Adenosyl cobyrinate hexaamide. Adenosyl cobyrinate a,c diamide + 4 L-Glutamine + 4 ATP + 4 H2O <=> Adenosyl cobyrinate hexaamide + 4 L-Glutamate + 4 Orthophosphate + 4 ADP (R05225, EC 6.3.5.10). Catalysed by adenosylcobyric acid synthase: cobQ (CGERO_06840).
Step 3: Adenosyl cobyrinate hexaamide => Adenosyl cobinamide. ATP + Adenosyl cobyrinate hexaamide + (R)-1-Aminopropan-2-ol <=> ADP + Orthophosphate + Adenosyl cobinamide (R07302, EC 6.3.1.10). Catalysed by adenosylcobinamide-phosphate synthase: CGERO_07755.
Step 4: Adenosyl cobinamide => Adenosyl cobinamide phosphate. Adenosyl cobinamide + ATP <=> Adenosyl cobinamide phosphate + ADP (R05221, EC 2.7.1.156). Catalysed by adenosylcobinamide kinase / adenosylcobinamide-phosphate guanylyltransferase: cobU (CGERO_07515). Alternatively: Adenosyl cobinamide + GTP <=> Adenosyl cobinamide phosphate + GDP (R06558, EC 2.7.1.156). Catalysed by adenosylcobinamide kinase / adenosylcobinamide-phosphate guanylyltransferase: cobU.
  Alternative to steps 3-4: Adenosyl cobyrinate hexaamide => Adenosyl cobinamide phosphate. Adenosyl cobyrinate hexaamide + D-1-Aminopropan-2-ol O-phosphate + ATP <=> Adenosyl cobinamide phosphate + ADP + Orthophosphate (R06529, EC 6.3.1.10). Catalysed by adenosylcobinamide-phosphate synthase: CGERO_07755.
Step 5: Adenosyl cobinamide phosphate => Adenosine-GDP-cobinamide. Adenosyl cobinamide phosphate + GTP <=> Adenosine-GDP-cobinamide + Diphosphate (R05222, EC 2.7.7.62). Catalysed by adenosylcobinamide kinase / adenosylcobinamide-phosphate guanylyltransferase: cobU.
Step 6: New starting compound: Dimethylbenzimidazole => N1-(5-Phospho-alpha-D-ribosyl)-5,6-dimethylbenzimidazole. Nicotinate D-ribonucleotide + Dimethylbenzimidazole <=> Nicotinate + N1-(5-Phospho-alpha-D-ribosyl)-5,6-dimethylbenzimidazole + H+ (R04148, EC 2.4.2.21). Catalysed by nicotinate-nucleotide--dimethylbenzimidazole phosphoribosyltransferase: cobT (CGERO_07520).
Step 7: N1-(5-Phospho-alpha-D-ribosyl)-5,6-dimethylbenzimidazole => alpha-Ribazole. N1-(5-Phospho-alpha-D-ribosyl)-5,6-dimethylbenzimidazole + H2O <=> alpha-Ribazole + Orthophosphate (R04594, EC 3.1.3.73). Catalysed by ribonuclease H / adenosylcobalamin/alpha-ribazole phosphatase: pspA1 (CGERO_07715).
Step 8: Adenosine-GDP-cobinamide + alpha-Ribazole => Cobamide coenzyme. Cobamide coenzyme + GMP <=> Adenosine-GDP-cobinamide + alpha-Ribazole (R05223, EC 2.7.8.26). Catalysed by adenosylcobinamide-GDP ribazoletransferase: cobS (CGERO_07525).

Reaction sequence 2
Step 1: L-Glutamyl-tRNA(Glu) => (S)-4-Amino-5-oxopentanoate. L-Glutamyl-tRNA(Glu) + NADPH + H+ <=> (S)-4-Amino-5-oxopentanoate + tRNA(Glu) + NADP+ (R04109, EC 1.2.1.70). Catalysed by glutamyl-tRNA reductase: hemA (CGERO_09705).
Step 2: (S)-4-Amino-5-oxopentanoate => 5-Aminolevulinate. 5-Aminolevulinate <=> (S)-4-Amino-5-oxopentanoate (R02272, EC 5.4.3.8). Catalysed by glutamate-1-semialdehyde 2,1-aminomutase: hemL (CGERO_09660).
Step 3: 5-Aminolevulinate => Porphobilinogen. 2 5-Aminolevulinate <=> Porphobilinogen + 2 H2O (R00036, EC 4.2.1.24). Catalysed by porphobilinogen synthase: hemB (CGERO_09690).
Step 4: Porphobilinogen => Hydroxymethylbilane. 4 Porphobilinogen + H2O <=> Hydroxymethylbilane + 4 Ammonia (R00084, EC 2.5.1.61). Catalysed by hydroxymethylbilane synthase: hemC (CGERO_09700).
Step 5: Hydroxymethylbilane => Uroporphyrinogen III. Hydroxymethylbilane <=> Uroporphyrinogen III + H2O (R03165, EC 4.2.1.75). Catalysed by uroporphyrinogen III methyltransferase / synthase: cysG (CGERO_09695).
Step 6: Uroporphyrinogen III => Coproporphyrinogen III. Uroporphyrinogen III <=> Coproporphyrinogen III + 4 CO2 (R03197, EC 4.1.1.37). Catalysed by uroporphyrinogen decarboxylase: hemE (CGERO_09670).
Step 7: Coproporphyrinogen III => Coproporphyrin III. Coproporphyrinogen III + 3 Oxygen <=> Coproporphyrin III + 3 Hydrogen peroxide (R04178, EC 1.3.3.15). Catalysed by protoporphyrinogen/coproporphyrinogen III oxidase: hemY (CGERO_09665).
Step 8: Coproporphyrin III => Fe-coproporphyrin III. Fe-coproporphyrin III + 2 H+ <=> Coproporphyrin III + Fe2+ (R11329, EC 4.99.1.9). Catalysed by protoporphyrin/coproporphyrin ferrochelatase: hemH (CGERO_05715).
Step 9: Fe-coproporphyrin III => Heme. Fe-coproporphyrin III + 2 Hydrogen peroxide <=> Heme + 2 CO2 + 4 H2O (R11522, EC 1.3.98.5). Catalysed by hydrogen peroxide-dependent heme synthase: CGERO_06330.

Reaction sequence 3 (genes listed for only part of it)
Step 1: GTP => Formamidopyrimidine nucleoside triphosphate. GTP + H2O <=> Formamidopyrimidine nucleoside triphosphate (R00428, EC 3.5.4.16). Catalysed by GTP cyclohydrolase IA: folE (CGERO_01600).
Step 2: Formamidopyrimidine nucleoside triphosphate => 2,5-Diaminopyrimidine nucleoside triphosphate. Formamidopyrimidine nucleoside triphosphate + H2O <=> 2,5-Diaminopyrimidine nucleoside triphosphate + Formate (R05046, EC 3.5.4.16). Catalysed by GTP cyclohydrolase IA: folE.
Step 3: 2,5-Diaminopyrimidine nucleoside triphosphate <=> 2,5-Diamino-6-(5'-triphosphoryl-3',4'-trihydroxy-2'-oxopentyl)-amino-4-oxopyrimidine (R05048, EC 3.5.4.16). Catalysed by GTP cyclohydrolase IA: folE.
Step 4: 2,5-Diamino-6-(5'-triphosphoryl-3',4'-trihydroxy-2'-oxopentyl)-amino-4-oxopyrimidine => 7,8-Dihydroneopterin 3'-triphosphate. 7,8-Dihydroneopterin 3'-triphosphate + H2O <=> 2,5-Diamino-6-(5'-triphosphoryl-3',4'-trihydroxy-2'-oxopentyl)-amino-4-oxopyrimidine (R04639, EC 3.5.4.16). Catalysed by GTP cyclohydrolase IA: folE.
Step 5: 7,8-Dihydroneopterin 3'-triphosphate => Dihydroneopterin phosphate. Reaction R04638. No gene is listed for this step.
Step 6: Dihydroneopterin phosphate => 7,8-Dihydroneopterin. Reaction R04621. No gene is listed for this step.
  Alternative to steps 5-6: 7,8-Dihydroneopterin 3'-triphosphate => 7,8-Dihydroneopterin. 7,8-Dihydroneopterin 3'-triphosphate + 3 H2O <=> 7,8-Dihydroneopterin + 3 Orthophosphate (R04620, EC 3.1.3.1). Catalysed by alkaline phosphatase D: pld (CGERO_01360).
Step 7: 7,8-Dihydroneopterin => 6-(Hydroxymethyl)-7,8-dihydropterin. 7,8-Dihydroneopterin <=> Glycolaldehyde + 6-(Hydroxymethyl)-7,8-dihydropterin (R03504, EC 4.1.2.25). Catalysed by 7,8-dihydroneopterin aldolase/epimerase/oxygenase: folB (CGERO_01610).
Step 8: 6-(Hydroxymethyl)-7,8-dihydropterin => 6-Hydroxymethyl-7,8-dihydropterin diphosphate. ATP + 6-(Hydroxymethyl)-7,8-dihydropterin <=> AMP + 6-Hydroxymethyl-7,8-dihydropterin diphosphate (R03503, EC 2.7.6.3). Catalysed by 2-amino-4-hydroxy-6-hydroxymethyldihydropteridine diphosphokinase: folK (CGERO_01615).
Step 9: From the product of step 7: 6-(Hydroxymethyl)-7,8-dihydropterin => Dihydropteroate. 6-(Hydroxymethyl)-7,8-dihydropterin + 4-Aminobenzoate <=> Dihydropteroate + H2O (R03066, EC 2.5.1.15). Catalysed by dihydropteroate synthase: folP1 (CGERO_01605).
Step 10: From the product of step 8: 6-Hydroxymethyl-7,8-dihydropterin diphosphate => Dihydropteroate. 6-Hydroxymethyl-7,8-dihydropterin diphosphate + 4-Aminobenzoate <=> Diphosphate + Dihydropteroate (R03067, EC 2.5.1.15). Catalysed by dihydropteroate synthase: folP1.
Step 11: Dihydropteroate => Dihydrofolate. ATP + Dihydropteroate + L-Glutamate <=> ADP + Orthophosphate + Dihydrofolate (R02237, EC 6.3.2.12, 6.3.2.17). Catalysed by dihydrofolate synthase / folylpolyglutamate synthase: fgs (CGERO_08265).
Step 12: Dihydrofolate <=> Tetrahydrofolate. Tetrahydrofolate + NAD+ <=> Dihydrofolate + NADH + H+ (R00936, EC 1.5.1.3). Catalysed by dihydrofolate reductase: folA (CGERO_03355). Alternatively: Tetrahydrofolate + NADP+ <=> Dihydrofolate + NADPH + H+ (R00939, EC 1.5.1.3). Catalysed by dihydrofolate reductase: folA.

Reaction sequence 4
Step 1: UMP <=> UDP. ATP + UMP <=> ADP + UDP (R00158, EC 2.7.4.22). Catalysed by uridylate kinase: pyrH (CGERO_06895).
Step 2: UDP <=> UTP. ATP + UDP <=> ADP + UTP (R00156, EC 2.7.4.6). Catalysed by nucleoside-diphosphate kinase: ndk (CGERO_08240).
Step 3: UTP => CTP. ATP + UTP + Ammonia <=> ADP + Orthophosphate + CTP (R00571, EC 6.3.4.2). Catalysed by CTP synthase: pyrG (CGERO_05250). Alternatively: ATP + UTP + L-Glutamine + H2O <=> ADP + Orthophosphate + CTP + L-Glutamate (R00573, EC 6.3.4.2). Catalysed by CTP synthase: pyrG.
Step 4: CTP <=> CDP. ATP + CDP <=> ADP + CTP (R00570, EC 2.7.4.6). Catalysed by nucleoside-diphosphate kinase: ndk.

Reaction sequence 5
Step 1: L-Valine <=> 3-Methyl-2-oxobutanoic acid. L-Valine + 2-Oxoglutarate <=> 3-Methyl-2-oxobutanoic acid + L-Glutamate (R01214, EC 2.6.1.42). Catalysed by branched-chain amino acid aminotransferase: ilvE (CGERO_07530).
Step 2: 3-Methyl-2-oxobutanoic acid => 2-Dehydropantoate. 5,10-Methylenetetrahydrofolate + 3-Methyl-2-oxobutanoic acid + H2O <=> Tetrahydrofolate + 2-Dehydropantoate (R01226, EC 2.1.2.11). Catalysed by 3-methyl-2-oxobutanoate hydroxymethyltransferase: panB (CGERO_10630).
Step 3: 2-Dehydropantoate => (R)-Pantoate. (R)-Pantoate + NADP+ <=> 2-Dehydropantoate + NADPH + H+ (R02472, EC 1.1.1.169). Catalysed by 2-dehydropantoate 2-reductase: panE (CGERO_00320).
Step 4: New starting compound: L-Aspartate => beta-Alanine. L-Aspartate <=> beta-Alanine + CO2 (R00489, EC 4.1.1.11). Catalysed by aspartate 1-decarboxylase: panD (CGERO_09085).
Step 5: (R)-Pantoate + beta-Alanine => Pantothenate. ATP + (R)-Pantoate + beta-Alanine <=> AMP + Diphosphate + Pantothenate (R02473, EC 6.3.2.1). Catalysed by pantoate--beta-alanine ligase: panC1 (CGERO_01635), panC2 (CGERO_10635).

Reaction sequence 6
Step 1: Pantothenate => D-4'-Phosphopantothenate. ATP + Pantothenate <=> ADP + D-4'-Phosphopantothenate (R03018, EC 2.7.1.33). Catalysed by type I pantothenate kinase: coaA (CGERO_03950).
Step 2: D-4'-Phosphopantothenate => (R)-4'-Phosphopantothenoyl-L-cysteine. CTP + D-4'-Phosphopantothenate + L-Cysteine <=> CMP + Diphosphate + (R)-4'-Phosphopantothenoyl-L-cysteine (R04231, EC 6.3.2.5). Catalysed by phosphopantothenoylcysteine decarboxylase / phosphopantothenate---cysteine ligase: coaBC (CGERO_05985).
Step 3: (R)-4'-Phosphopantothenoyl-L-cysteine => Pantetheine 4'-phosphate. (R)-4'-Phosphopantothenoyl-L-cysteine <=> Pantetheine 4'-phosphate + CO2 (R03269, EC 4.1.1.36). Catalysed by phosphopantothenoylcysteine decarboxylase / phosphopantothenate---cysteine ligase: coaBC.
Step 4: Pantetheine 4'-phosphate => Dephospho-CoA. ATP + Pantetheine 4'-phosphate <=> Diphosphate + Dephospho-CoA (R03035, EC 2.7.7.3). Catalysed by pantetheine-phosphate adenylyltransferase: coaD (CGERO_05010).
Step 5: Dephospho-CoA => CoA. ATP + Dephospho-CoA <=> ADP + CoA (R00130, EC 2.7.1.24). Catalysed by dephospho-CoA kinase: coaE (CGERO_05075).

Reaction sequence 7
Step 1: Pimeloyl-[acyl-carrier protein] => 8-Amino-7-oxononanoate. Pimeloyl-[acyl-carrier protein] + L-Alanine <=> 8-Amino-7-oxononanoate + Acyl-carrier protein + CO2 (R10124, EC 2.3.1.47). Catalysed by 8-amino-7-oxononanoate synthase: bioF (CGERO_06230).
Step 2: New starting compound: Pimeloyl-CoA => 8-Amino-7-oxononanoate. Pimeloyl-CoA + L-Alanine <=> 8-Amino-7-oxononanoate + CoA + CO2 (R03210, EC 2.3.1.47). Catalysed by 8-amino-7-oxononanoate synthase: bioF.
Step 3: 8-Amino-7-oxononanoate => 7,8-Diaminononanoate. S-Adenosyl-L-methionine + 8-Amino-7-oxononanoate <=> S-Adenosyl-4-methylthio-2-oxobutanoate + 7,8-Diaminononanoate (R03231, EC 2.6.1.62). Catalysed by adenosylmethionine---8-amino-7-oxononanoate aminotransferase: bioA (CGERO_05280).
Step 4: 7,8-Diaminononanoate => Dethiobiotin. ATP + 7,8-Diaminononanoate + CO2 <=> ADP + Orthophosphate + Dethiobiotin (R03182, EC 6.3.3.3). Catalysed by dethiobiotin synthetase: bioD1 (CGERO_05275), bioD2 (CGERO_05285).
Step 5: Dethiobiotin => Biotin. Dethiobiotin + Sulfur donor + 2 S-Adenosyl-L-methionine + 2 e- + 2 H+ <=> Biotin + 2 L-Methionine + 2 5'-Deoxyadenosine (R01078, EC 2.8.1.6). Catalysed by biotin synthase: bioB (CGERO_00240).

Reaction sequence 8
Step 1: IMP => N6-(1,2-Dicarboxyethyl)-AMP. GTP + IMP + L-Aspartate <=> GDP + Orthophosphate + N6-(1,2-Dicarboxyethyl)-AMP (R01135, EC 6.3.4.4). Catalysed by adenylosuccinate synthase: purA (CGERO_01410).
Step 2: N6-(1,2-Dicarboxyethyl)-AMP => AMP. N6-(1,2-Dicarboxyethyl)-AMP <=> Fumarate + AMP (R01083, EC 4.3.2.2). Catalysed by adenylosuccinate lyase: purB (CGERO_01925).
Step 3: AMP => ADP. ATP + AMP <=> 2 ADP (R00127, EC 2.7.4.3). Catalysed by adenylate kinase: adk (CGERO_08880).
Step 4: ADP => ATP. ATP + NDP <=> ADP + Nucleoside triphosphate (R00331, EC 2.7.4.6). Catalysed by nucleoside-diphosphate kinase: ndk.

Reaction sequence 9
Step 1: Tetrahydrofolate => 5,10-Methylenetetrahydrofolate. 5,10-Methylenetetrahydrofolate + Glycine + H2O <=> Tetrahydrofolate + L-Serine (R00945, EC 2.1.2.1). Catalysed by glycine hydroxymethyltransferase: glyA1 (CGERO_03955).
Step 2: 5,10-Methylenetetrahydrofolate <=> 5,10-Methenyltetrahydrofolate. 5,10-Methylenetetrahydrofolate + NADP+ <=> 5,10-Methenyltetrahydrofolate + NADPH (R01220, EC 1.5.1.5). Catalysed by methylenetetrahydrofolate dehydrogenase (NADP+) / methenyltetrahydrofolate cyclohydrolase: folD (CGERO_02400).
Step 3: 5,10-Methenyltetrahydrofolate <=> 10-Formyltetrahydrofolate. 5,10-Methenyltetrahydrofolate + H2O <=> 10-Formyltetrahydrofolate + H+ (R01655, EC 3.5.4.9). Catalysed by methylenetetrahydrofolate dehydrogenase (NADP+) / methenyltetrahydrofolate cyclohydrolase: folD.
Step 4: 10-Formyltetrahydrofolate => Tetrahydrofolate. Tetrahydrofolate + Formate + ATP <=> ADP + Orthophosphate + 10-Formyltetrahydrofolate (R00943, EC 6.3.4.3). Catalysed by formate--tetrahydrofolate ligase: fhs (CGERO_05585).

Reaction sequence 10
Step 1: Octanoyl-[acp] => [Lipoyl-carrier protein E2]-N6-octanoyl-L-lysine. Octanoyl-[acp] + Lipoyl-carrier protein E2 <=> [Lipoyl-carrier protein E2]-N6-octanoyl-L-lysine + Acyl-carrier protein (R12427, EC 2.3.1.181). Catalysed by lipoyl(octanoyl) transferase: lipB (CGERO_07560).
Step 2: [Lipoyl-carrier protein E2]-N6-octanoyl-L-lysine => Enzyme N6-(dihydrolipoyl)lysine. [Lipoyl-carrier protein E2]-N6-octanoyl-L-lysine + [Fe-S] cluster scaffold protein carrying a [4Fe-4S]2+ cluster + 2 S-Adenosyl-L-methionine + 2 Reduced [2Fe-2S] ferredoxin + 8 H+ <=> Enzyme N6-(dihydrolipoyl)lysine + [Fe-S] cluster scaffold protein + 2 Hydrogen sulfide + 4 Fe2+ + 2 L-Methionine + 2 5'-Deoxyadenosine + 2 Oxidized [2Fe-2S] ferredoxin (R12423, EC 2.8.1.8). Catalysed by lipoyl synthase: lipA (CGERO_07565).
Step 3: From the substrate of step 1: Octanoyl-[acp] => [Glycine cleavage system H]-N6-octanoyl-L-lysine. Octanoyl-[acp] + Glycine cleavage system H <=> [Glycine cleavage system H]-N6-octanoyl-L-lysine + Acyl-carrier protein (R12428, EC 2.3.1.181). Catalysed by lipoyl(octanoyl) transferase: lipB.
Step 4: [Glycine cleavage system H]-N6-octanoyl-L-lysine => Dihydrolipoylprotein. [Glycine cleavage system H]-N6-octanoyl-L-lysine + [Fe-S] cluster scaffold protein carrying a [4Fe-4S]2+ cluster + 2 S-Adenosyl-L-methionine + 2 Reduced [2Fe-2S] ferredoxin + 8 H+ <=> Dihydrolipoylprotein + [Fe-S] cluster scaffold protein + 2 Hydrogen sulfide + 4 Fe2+ + 2 L-Methionine + 2 5'-Deoxyadenosine + 2 Oxidized [2Fe-2S] ferredoxin (R12424, EC 2.8.1.8). Catalysed by lipoyl synthase: lipA.

Reaction sequence 11
Step 1: Uroporphyrinogen III => Precorrin 2. 2 S-Adenosyl-L-methionine + Uroporphyrinogen III <=> 2 S-Adenosyl-L-homocysteine + Precorrin 2 (R03194, EC 2.1.1.107). Catalysed by uroporphyrin-III C-methyltransferase: sumT (CGERO_06790); uroporphyrinogen III methyltransferase / synthase: cysG.
Step 2: Precorrin 2 => Precorrin 3A. S-Adenosyl-L-methionine + Precorrin 2 <=> S-Adenosyl-L-homocysteine + Precorrin 3A + H+ (R03948, EC 2.1.1.130). Catalysed by precorrin-2 C20-methyltransferase / precorrin-3B C17-methyltransferase: cobJ (CGERO_05505).
Step 3: Precorrin 3A => Precorrin 3B. Precorrin 3A + Oxygen + NADH + H+ <=> Precorrin 3B + NAD+ + H2O (R05217, EC 1.14.13.83). Catalysed by precorrin-3B synthase: CGERO_05495.
Step 4: Precorrin 3B => Precorrin 4. S-Adenosyl-L-methionine + Precorrin 3B <=> S-Adenosyl-L-homocysteine + Precorrin 4 (R05180, EC 2.1.1.131). Catalysed by precorrin-2 C20-methyltransferase / precorrin-3B C17-methyltransferase: cobJ.
Step 5: Precorrin 4 => Precorrin 5. S-Adenosyl-L-methionine + Precorrin 4 <=> S-Adenosyl-L-homocysteine + Precorrin 5 (R05181, EC 2.1.1.133). Catalysed by precorrin-4/cobalt-precorrin-4 C11-methyltransferase: cobM (CGERO_05515).
Step 6: Precorrin 5 => Precorrin 6X. Precorrin 6X + Acetate + S-Adenosyl-L-homocysteine <=> Precorrin 5 + S-Adenosyl-L-methionine + H2O (R05219, EC 2.1.1.152). Catalysed by precorrin-6A synthase: cobI (CGERO_03345).
Step 7: Precorrin 6X => Precorrin 6Y. Precorrin 6Y + NADP+ <=> Precorrin 6X + NADPH + H+ (R05150, EC 1.3.1.54). Catalysed by precorrin-6A/cobalt-precorrin-6A reductase: cobK (CGERO_05510).
Step 8: Precorrin 6Y => Precorrin 8X. 2 S-Adenosyl-L-methionine + Precorrin 6Y <=> 2 S-Adenosyl-L-homocysteine + Precorrin 8X + CO2 (R05149, EC 2.1.1.132). Catalysed by precorrin-6B C5,15-methyltransferase / cobalt-precorrin-6B C5,C15-methyltransferase: cobL (CGERO_05520).
Step 9: Precorrin 8X <=> Hydrogenobyrinate (R05177, EC 5.4.99.61). Catalysed by precorrin-8X/cobalt-precorrin-8 methylmutase: cobH (CGERO_05500).
Step 10: Hydrogenobyrinate => Hydrogenobyrinate a,c diamide. Hydrogenobyrinate + 2 L-Glutamine + 2 ATP + 2 H2O <=> Hydrogenobyrinate a,c diamide + 2 Orthophosphate + 2 L-Glutamate + 2 ADP (R05224, EC 6.3.5.9). Catalysed by cobyrinic acid a,c-diamide synthase: cobB1 (CGERO_06800).
Step 11: Hydrogenobyrinate a,c diamide => Cob(II)yrinate a,c diamide. Hydrogenobyrinate a,c diamide + Cobalt ion + ATP + H2O <=> Cob(II)yrinate a,c diamide + Orthophosphate + ADP + H+ (R05227, EC 6.6.1.2). Catalysed by cobaltochelatase CobN: cobN (CGERO_05490).

Reaction sequence 12 (genes listed for only part of it)
Step 1: L-Glutamate => L-Glutamyl-tRNA(Glu). tRNA(Glu) + L-Glutamate + ATP <=> L-Glutamyl-tRNA(Glu) + Diphosphate + AMP (R05578, EC 6.1.1.17). Catalysed by glutamyl-tRNA synthetase: gltX (CGERO_04920), gluQ (CGERO_10275).
Step 2: L-Glutamyl-tRNA(Glu) => (S)-4-Amino-5-oxopentanoate. Reaction R04109 (hemA), as in step 1 of reaction sequence 2.
Step 3: (S)-4-Amino-5-oxopentanoate => 5-Aminolevulinate. Reaction R02272 (hemL), as in step 2 of reaction sequence 2.
Step 4: 5-Aminolevulinate => Porphobilinogen. Reaction R00036 (hemB), as in step 3 of reaction sequence 2.
Step 5: Porphobilinogen => Hydroxymethylbilane. Reaction R00084 (hemC), as in step 4 of reaction sequence 2.
Step 6: Hydroxymethylbilane => Uroporphyrinogen III. Reaction R03165 (cysG), as in step 5 of reaction sequence 2.
Step 7: Uroporphyrinogen III => Coproporphyrinogen III. Reaction R03197 (hemE), as in step 6 of reaction sequence 2.
Step 8: Coproporphyrinogen III => Protoporphyrinogen IX. Reaction R03220 or R06895. No gene is listed for this step.
Step 9: Protoporphyrinogen IX => Protoporphyrin. Protoporphyrinogen IX + 3 Oxygen <=> Protoporphyrin + 3 Hydrogen peroxide (R03222, EC 1.3.3.4). Catalysed by protoporphyrinogen/coproporphyrinogen III oxidase: hemY.

This pathway is Biosynthesis of cofactors - Corynebacterium geronticis.
KEGG pathway cgk01240
Class: Pathway map
